Phenylalanine, tyrosine and tryptophan biosynthesis in an organism or community that the file does not name
Subsystem of SRR9219953.asm1 (Gibbons-Lab/2021_microbiome_course_data), a genome-scale metabolic model of an organism or community that the file does not name. It holds 9 reactions and 10 genes.
The model file names no subsystems; reactions are grouped by the subsystem or pathway that their identifiers have in BiGG, VMH, KEGG or MetaCyc, so a group may be only a fragment of its pathway.

1. Anthranilate synthase 2, EC 4.1.3.27
   Chorismate + Ammonium -> Anthranilate + H2O + H+ + Pyruvate  (cytosol)
   Genes: k141_41_161 or k141_95_157 or (k141_41_161 and k141_95_157) or (k141_95_157 and k141_95_158)

2. Prephenate transaminase
   L-Glutamate + H+ + Prephenate <-> L-Arogenate + 2-Oxoglutarate  (cytosol)
   Genes: k141_59_91

3. L-Arogenate hydro-lyase, EC 4.2.1.51, 4.2.1.91
   L-Arogenate -> CO2 + H2O + L-Phenylalanine  (cytosol)
   Genes: k141_84_6

4. Phenylalanine racemase
   L-Phenylalanine <-> D-phenylalanine + 2 H+  (cytosol)

5. HPH4CL
   4-Hydroxyphenylacetate + H+ -> CO2 + 4-methylphenol  (cytosol)
   Genes: k141_45_19 and k141_95_781

6. Quinate dehydrogenase  pyrroloquinoline quinone, EC 1.1.5.8, 1.1.99.25
   Pyrroloquinoline-quinone + Quinate <-> 3-Dehydroquinate + Reduced pyrroloquinoline-quinone  (cytosol)
   Genes: k141_18_210

7. Quinate dehydrogenase  NADP
   NADP+ + Quinate <-> 3-Dehydroquinate + H+ + NADPH  (cytosol)
   Genes: k141_15_3

8. QSDH
   Pyrroloquinoline-quinone + Shikimate <-> 3-Dehydroshikimate + Reduced pyrroloquinoline-quinone  (cytosol)
   Genes: k141_18_210

9. SKDH_1
   3-Dehydroshikimate + H+ + NADH -> NAD+ + Shikimate  (cytosol)
   Genes: k141_112_152